Amino acid metabolism: Valine, Leucine and Isoleucine biosynthesis in an organism or community that the file does not name
Subsystem of SRR9206027.asm1 (Gibbons-Lab/2021_microbiome_course_data), a genome-scale metabolic model of an organism or community that the file does not name. It holds 3 reactions and 3 genes.
The model file names no subsystems; reactions are grouped by the subsystem or pathway that their identifiers have in BiGG, VMH, KEGG or MetaCyc, so a group may be only a fragment of its pathway.

- 2-(alpha-Hydroxyethyl)thiamine diphosphate + Pyruvate => (S)-2-Acetolactate + Thiamine diphosphate in the cytosol. Acetolactate synthase (step 2), encoded by k141_25_104 or k141_75_52.
- (S)-2-Aceto-2-hydroxybutanoate => (R)-3-Hydroxy-3-methyl-2-oxopentanoate in the cytosol. Ketol-acid reductoisomerase, encoded by k141_25_107.
- (R)-3-Hydroxy-3-methyl-2-oxopentanoate + H+ + NADPH => (R)-2,3-Dihydroxy-3-methylpentanoate + NADP+ in the cytosol. Ketol-acid reductoisomerase, (R)-2,3-Dihydroxy-3-methylpentanoate forming, encoded by k141_25_107.

Genes: k141_25_104, k141_75_52, k141_25_107